GCA_002925905.1 (dienerlab/2026_strain_course): L-arginine biosynthesis IV (archaebacteria)
Organism: an organism or community that the file does not name
5 reactions and 5 genes.

- H2O + 2 ATP + L-Glutamine + H2CO3 → Phosphate + 2 H+ + 2 ADP + L-Glutamate + Carbamoylphosphate in the cytosol. hydrogen-carbonate:L-glutamine amido-ligase (ADP-forming, carbamate-phosphorylating) (EC 6.3.5.5), encoded by PRDB01000001_1_1000 and PRDB01000001_1_1001.
- Carbamoylphosphate + Ornithine → Phosphate + H+ + Citrulline in the cytosol. Carbamoyl-phosphate:L-ornithine carbamoyltransferase (EC 2.1.3.3), encoded by PRDB01000001_1_748.
- ATP + L-Aspartate + Citrulline → PPi + 2 H+ + AMP + L-Argininosuccinate in the cytosol. L-Citrulline:L-aspartate ligase (AMP-forming) (EC 6.3.4.5), encoded by PRDB01000004_1_222.
- L-Argininosuccinate ⇌ Fumarate + L-Arginine in the cytosol. 2-(Nomega-L-arginino)succinate arginine-lyase (fumarate-forming) (EC 4.3.2.1), encoded by PRDB01000001_1_367.
- NH3 + 2 ATP + H2CO3 → Phosphate + 2 H+ + 2 ADP + Carbamoylphosphate in the cytosol. rxn07456 (EC 6.3.5.5), encoded by PRDB01000001_1_1000 and PRDB01000001_1_1001.

Genes: PRDB01000001_1_1000, PRDB01000001_1_1001, PRDB01000001_1_367, PRDB01000001_1_748, PRDB01000004_1_222